# Cardiolipin Biosynthesis CL(16:0/20:4(5Z,8Z,11Z,14Z)/20:4(5Z,8Z,11Z,14Z)/16:1(9Z)) (SMP0027326, PW028203)

Organism: Homo sapiens
Category: Metabolic

## Description
Cardiolipin (CL) is an important component of the inner mitochondrial membrane where it constitutes about 20% of the total lipid composition. It is essential for the optimal function of numerous enzymes that are involved in mitochondrial energy metabolism. (Wikipedia) Cardiolipin biosynthesis occurs mainly in the mitochondria, but there also exists an alternative synthesis route for CDP-diacylglycerol that takes place in the endoplasmic reticulum. This second route may supplement this pathway. All membrane-localized enzymes are coloured dark green in the image. First, dihydroxyacetone phosphate (or glycerone phosphate) from glycolysis is used by the cytosolic enzyme glycerol-3-phosphate dehydrogenase [NAD(+)] to synthesize sn-glycerol 3-phosphate. Second, the mitochondrial outer membrane enzyme glycerol-3-phosphate acyltransferase esterifies an acyl-group to the sn-1 position of sn-glycerol 3-phosphate to form 1-acyl-sn-glycerol 3-phosphate (lysophosphatidic acid or LPA). Third, the enzyme 1-acyl-sn-glycerol-3-phosphate acyltransferase converts LPA into phosphatidic acid (PA or 1,2-diacyl-sn-glycerol 3-phosphate) by esterifying an acyl-group to the sn-2 position of the glycerol backbone. PA is then transferred to the inner mitochondrial membrane to continue cardiolipin synthesis. Fourth, magnesium-dependent phosphatidate cytidylyltransferase catalyzes the conversion of PA into CDP-diacylglycerol. Fifth, CDP-diacylglycerol--glycerol-3-phosphate 3-phosphatidyltransferase synthesizes phosphatidylglycerophosphate (PGP). Sixth, phosphatidylglycerophosphatase and protein-tyrosine phosphatase dephosphorylates PGP to form phosphatidylglycerol (PG). Last, cardiolipin synthase catalyzes the synthesis of cardiolipin by transferring a phosphatidyl group from a second CDP-diacylglycerol to PG. It requires a divalent metal cation cofactor.

## Proteins
Phosphatidate cytidylyltransferase 2 (CDS2, O95674); Cardiolipin synthase (CRLS1, Q9UJA2); CDP-diacylglycerol--glycerol-3-phosphate 3-phosphatidyltransferase, mitochondrial (PGS1, Q32NB8); Glycerol-3-phosphate acyltransferase 1, mitochondrial (GPAM, Q9HCL2); Glycerol-3-phosphate dehydrogenase [NAD(+)], cytoplasmic (GPD1, P21695); Phosphatidylglycerophosphatase and protein-tyrosine phosphatase 1 (PTPMT1, Q8WUK0); 1-acyl-sn-glycerol-3-phosphate acyltransferase epsilon (AGPAT5, Q9NUQ2)

## Metabolites
Arachidonyl-CoA; CDP-DG(16:0/20:4(5Z,8Z,11Z,14Z)); CDP-DG(20:4(5Z,8Z,11Z,14Z)/16:1(9Z)); CL(16:0/20:4(5Z,8Z,11Z,14Z)/20:4(5Z,8Z,11Z,14Z)/16:1(9Z)); Coenzyme A; Cytidine monophosphate; Cytidine triphosphate; Dihydroxyacetone phosphate; Glycerol 3-phosphate; Hydrogen Ion; LPA(16:0/0:0); NAD; NADH; PA(16:0/20:4(5Z,8Z,11Z,14Z)); PG(16:0/20:4(5Z,8Z,11Z,14Z)); PGP(16:0/20:4(5Z,8Z,11Z,14Z)); Palmityl-CoA; Phosphate; Pyrophosphate; Water

## Reactions
1. NADH + Dihydroxyacetone phosphate + Hydrogen Ion => NAD + Glycerol 3-phosphate; catalysed by Glycerol-3-phosphate dehydrogenase [NAD(+)], cytoplasmic (GPD1)
2. Palmityl-CoA + Glycerol 3-phosphate => Coenzyme A + LPA(16:0/0:0); catalysed by Glycerol-3-phosphate acyltransferase 1, mitochondrial (GPAM)
3. Arachidonyl-CoA + LPA(16:0/0:0) => Coenzyme A + PA(16:0/20:4(5Z,8Z,11Z,14Z)); catalysed by 1-acyl-sn-glycerol-3-phosphate acyltransferase epsilon (AGPAT5)
4. Cytidine triphosphate + PA(16:0/20:4(5Z,8Z,11Z,14Z)) => CDP-DG(16:0/20:4(5Z,8Z,11Z,14Z)) + Pyrophosphate; catalysed by Phosphatidate cytidylyltransferase 2 (CDS2); EC 2.7.7.41
5. CDP-DG(16:0/20:4(5Z,8Z,11Z,14Z)) + Glycerol 3-phosphate => Cytidine monophosphate + PGP(16:0/20:4(5Z,8Z,11Z,14Z)); catalysed by CDP-diacylglycerol--glycerol-3-phosphate 3-phosphatidyltransferase, mitochondrial (PGS1); EC 2.7.8.5
6. Water + PGP(16:0/20:4(5Z,8Z,11Z,14Z)) => PG(16:0/20:4(5Z,8Z,11Z,14Z)) + Phosphate; catalysed by Phosphatidylglycerophosphatase and protein-tyrosine phosphatase 1 (PTPMT1)
7. PG(16:0/20:4(5Z,8Z,11Z,14Z)) + CDP-DG(20:4(5Z,8Z,11Z,14Z)/16:1(9Z)) => Cytidine monophosphate + CL(16:0/20:4(5Z,8Z,11Z,14Z)/20:4(5Z,8Z,11Z,14Z)/16:1(9Z)); catalysed by Cardiolipin synthase (CRLS1)

## Linked pathways
Glycolysis via Dihydroxyacetone phosphate

## References
PMID 16678169, PMID 21173190, PMID 22409430, PMID 18238778, PMID 16460752, PMID 24549054, PMID 7772607, PMID 14702039, PMID 17974005